Pathway: Biosynthesis of nucleotide sugars - Methylacidiphilum infernorum
KEGG pathway min01250
Organism: Methylacidiphilum infernorum (Prokaryotes > Bacteria > Verrucomicrobiota > Methylacidiphilum)
Derived from the reference map by orthology, which does not show that the pathway is active here.
Class: Pathway map

[ADP-LDmanHep biosynthesis, sedoheptulose-7P => ADP-LDmanHep (module M00064, complete in this genome)]
1. Sedoheptulose 7-phosphate <=> D-glycero-beta-D-manno-Heptose 7-phosphate (R05645, EC 5.3.1.28). Catalysed by D-sedoheptulose 7-phosphate isomerase: gmhA (Minf_1641), gmhA (Minf_1793).
2. D-glycero-beta-D-manno-Heptose 7-phosphate => D-glycero-beta-D-manno-Heptose 1,7-bisphosphate. ATP + D-glycero-beta-D-manno-Heptose 7-phosphate <=> ADP + D-glycero-beta-D-manno-Heptose 1,7-bisphosphate (R05646, EC 2.7.1.167). Catalysed by D-glycero-beta-D-manno-heptose-7-phosphate kinase: rfaE (Minf_0959).
3. D-glycero-beta-D-manno-Heptose 1,7-bisphosphate => D-glycero-beta-D-manno-Heptose 1-phosphate. D-glycero-beta-D-manno-Heptose 1,7-bisphosphate + H2O <=> D-glycero-beta-D-manno-Heptose 1-phosphate + Orthophosphate (R05647, EC 3.1.3.82). Catalysed by D-glycero-D-manno-heptose 1,7-bisphosphate phosphatase: Minf_0958.
4. D-glycero-beta-D-manno-Heptose 1-phosphate => ADP-D-glycero-beta-D-manno-heptose. ATP + D-glycero-beta-D-manno-Heptose 1-phosphate <=> Diphosphate + ADP-D-glycero-beta-D-manno-heptose (R05644, EC 2.7.7.70). Catalysed by D-glycero-beta-D-manno-heptose 1-phosphate adenylyltransferase: rfaE (Minf_0794).
5. ADP-D-glycero-beta-D-manno-heptose <=> ADP-L-glycero-beta-D-manno-heptose (R05176, EC 5.1.3.20). Catalysed by ADP-L-glycero-D-manno-heptose 6-epimerase: wcaG (Minf_1844).

[UDP-GlcNAc biosynthesis, prokaryotes, Fru-6P => UDP-GlcNAc (module M00909, complete in this genome)]
1. D-Fructose 6-phosphate => D-Glucosamine 6-phosphate. L-Glutamine + D-Fructose 6-phosphate <=> L-Glutamate + D-Glucosamine 6-phosphate (R00768, EC 2.6.1.16). Catalysed by glutamine---fructose-6-phosphate transaminase (isomerizing): glmS (Minf_0181).
2. D-Glucosamine 6-phosphate => alpha-D-Glucosamine 1-phosphate. alpha-D-Glucosamine 1-phosphate <=> D-Glucosamine 6-phosphate (R02060, EC 5.4.2.10). Catalysed by phosphoglucosamine mutase: manB (Minf_1895).
3. alpha-D-Glucosamine 1-phosphate => N-Acetyl-alpha-D-glucosamine 1-phosphate. Acetyl-CoA + alpha-D-Glucosamine 1-phosphate <=> CoA + N-Acetyl-alpha-D-glucosamine 1-phosphate (R05332, EC 2.3.1.157). Catalysed by bifunctional UDP-N-acetylglucosamine pyrophosphorylase / glucosamine-1-phosphate N-acetyltransferase: gcd1 (Minf_1422).
4. N-Acetyl-alpha-D-glucosamine 1-phosphate => UDP-N-acetyl-alpha-D-glucosamine. UTP + N-Acetyl-alpha-D-glucosamine 1-phosphate <=> Diphosphate + UDP-N-acetyl-alpha-D-glucosamine (R00416, EC 2.7.7.23). Catalysed by bifunctional UDP-N-acetylglucosamine pyrophosphorylase / glucosamine-1-phosphate N-acetyltransferase: gcd1.

[UDP-GlcA/GalA biosynthesis, UDP-Glc => UDP-GlcA => UDP-GalA (module M00999, complete in this genome)]
1. UDP-glucose => UDP-glucuronate. UDP-glucose + H2O + 2 NAD+ <=> UDP-glucuronate + 2 NADH + 2 H+ (R00286, EC 1.1.1.22). Catalysed by UDPglucose 6-dehydrogenase: ugd (Minf_0010).
2. UDP-glucuronate <=> UDP-D-galacturonate (R01385, EC 5.1.3.6). Catalysed by UDP-glucuronate 4-epimerase: wcaG (Minf_0481).

[CMP-KDO biosynthesis, ribulose-5P => CMP-KDO (module M00063, partly present)]
1. D-Ribulose 5-phosphate => D-Arabinose 5-phosphate. D-Arabinose 5-phosphate <=> D-Ribulose 5-phosphate (R01530, EC 5.3.1.13). Catalysed by arabinose-5-phosphate isomerase: gutQ (Minf_0663).
2. D-Arabinose 5-phosphate => 3-Deoxy-D-manno-octulosonate 8-phosphate. 3-Deoxy-D-manno-octulosonate 8-phosphate + Orthophosphate <=> Phosphoenolpyruvate + D-Arabinose 5-phosphate + H2O (R03254, EC 2.5.1.55). Catalysed by 2-dehydro-3-deoxyphosphooctonate aldolase (KDO 8-P synthase): kdsA (Minf_0954).
3. 3-Deoxy-D-manno-octulosonate 8-phosphate => 3-Deoxy-D-manno-octulosonate. Reaction R03350. No gene is listed for this step.
4. 3-Deoxy-D-manno-octulosonate => CMP-3-deoxy-D-manno-octulosonate. CTP + 3-Deoxy-D-manno-octulosonate <=> Diphosphate + CMP-3-deoxy-D-manno-octulosonate (R03351, EC 2.7.7.38). Catalysed by 3-deoxy-manno-octulosonate cytidylyltransferase (CMP-KDO synthetase): kdsB (Minf_0956).

[dTDP-L-Rha biosynthesis, Glc-1P => dTDP-L-Rha (module M00793, partly present)]
1. D-Glucose 1-phosphate => dTDP-glucose. dTTP + D-Glucose 1-phosphate <=> Diphosphate + dTDP-glucose (R02328, EC 2.7.7.24). Catalysed by glucose-1-phosphate thymidylyltransferase: gcd1 (Minf_2248), rfbA (Minf_2394).
2. dTDP-glucose => dTDP-4-oxo-6-deoxy-D-glucose. dTDP-glucose <=> dTDP-4-oxo-6-deoxy-D-glucose + H2O (R06513, EC 4.2.1.46). Catalysed by dTDP-glucose 4,6-dehydratase: wcaG (Minf_1365), rfbB (Minf_2395).
3. dTDP-4-oxo-6-deoxy-D-glucose <=> dTDP-4-dehydro-beta-L-rhamnose (R06514, EC 5.1.3.13). Catalysed by dTDP-4-dehydrorhamnose 3,5-epimerase: rfbC (Minf_0501).
4. dTDP-4-dehydro-beta-L-rhamnose => dTDP-L-rhamnose. Reaction R02777. No gene is listed for this step.

[GDP-D-Rha4N biosynthesis, Fru-6P => GDP-D-Rha4N (module M01006, partly present)]
1. D-Fructose 6-phosphate <=> D-Mannose 6-phosphate. D-Mannose 6-phosphate <=> D-Fructose 6-phosphate (R00772, EC 5.3.1.8). Catalysed by mannose-6-phosphate isomerase: manA (Minf_1818).
2. D-Mannose 6-phosphate => D-Mannose 1-phosphate. Reaction R01818. No gene is listed for this step.
3. D-Mannose 1-phosphate => GDP-mannose. GTP + D-Mannose 1-phosphate <=> Diphosphate + GDP-mannose (R00885, EC 2.7.7.13). Catalysed by mannose-1-phosphate guanylyltransferase: manC (Minf_1807).
4. GDP-mannose => GDP-4-dehydro-6-deoxy-D-mannose. Reaction R00888. No gene is listed for this step.
5. GDP-4-dehydro-6-deoxy-D-mannose => GDP-4-amino-4,6-dideoxy-alpha-D-mannose. GDP-4-amino-4,6-dideoxy-alpha-D-mannose + 2-Oxoglutarate <=> GDP-4-dehydro-6-deoxy-D-mannose + L-Glutamate (R10460, EC 2.6.1.102). Catalysed by perosamine synthetase: wecE (Minf_0469).

[UDP-Glc biosynthesis, Glc => UDP-Glc (module M00549, partly present)]
1. alpha-D-Glucose => alpha-D-Glucose 6-phosphate. ATP + alpha-D-Glucose <=> ADP + alpha-D-Glucose 6-phosphate (R01786, EC 2.7.1.2). Catalysed by glucokinase: glk (Minf_2003).
2. alpha-D-Glucose 6-phosphate => D-Glucose 1-phosphate. D-Glucose 1-phosphate <=> alpha-D-Glucose 6-phosphate (R00959, EC 5.4.2.2). Catalysed by phosphoglucomutase: manB (Minf_2127).
3. D-Glucose 1-phosphate => UDP-glucose. Reaction R00289. No gene is listed for this step.

[GDP-DDmanHep biosynthesis, sedoheptulose-7P => GDP-DDmanHep (module M01028, partly present)]
1. Sedoheptulose 7-phosphate <=> D-glycero-alpha-D-manno-Heptose 7-phosphate (R09769, EC 5.3.1.28). Catalysed by D-sedoheptulose 7-phosphate isomerase: gmhA.
2. D-glycero-alpha-D-manno-Heptose 7-phosphate => D-glycero-alpha-D-manno-Heptose 1,7-bisphosphate. Reaction R09770. No gene is listed for this step.
3. D-glycero-alpha-D-manno-Heptose 1,7-bisphosphate => D-glycero-alpha-D-manno-Heptose 1-phosphate. D-glycero-alpha-D-manno-Heptose 1,7-bisphosphate + H2O <=> D-glycero-alpha-D-manno-Heptose 1-phosphate + Orthophosphate (R09771, EC 3.1.3.83). Catalysed by D-glycero-D-manno-heptose 1,7-bisphosphate phosphatase: Minf_0958.
4. D-glycero-alpha-D-manno-Heptose 1-phosphate => GDP-D-glycero-alpha-D-manno-heptose. Reaction R09772. No gene is listed for this step.

[Further reactions]
- UDP-N-acetyl-alpha-D-glucosamine => UDP-N-acetyl-3-(1-carboxyvinyl)-D-glucosamine. Phosphoenolpyruvate + UDP-N-acetyl-alpha-D-glucosamine <=> UDP-N-acetyl-3-(1-carboxyvinyl)-D-glucosamine + Orthophosphate (R00660, EC 2.5.1.7). Catalysed by UDP-N-acetylglucosamine 1-carboxyvinyltransferase: murA (Minf_0426).
- D-Glucose 1-phosphate => CDP-glucose. CTP + D-Glucose 1-phosphate <=> Diphosphate + CDP-glucose (R00956, EC 2.7.7.33). Catalysed by glucose-1-phosphate cytidylyltransferase: gcd1 (Minf_0499).
- alpha-D-Galactose 1-phosphate => UDP-alpha-D-galactose. UDP-glucose + alpha-D-Galactose 1-phosphate <=> D-Glucose 1-phosphate + UDP-alpha-D-galactose (R00955, EC 2.7.7.12). Catalysed by UDPglucose--hexose-1-phosphate uridylyltransferase: galT (Minf_1939).
- UDP-glucose <=> UDP-alpha-D-galactose (R00291, EC 5.1.3.2). Catalysed by UDP-glucose 4-epimerase: galE (Minf_1868).
- D-Glucose 1-phosphate => ADP-glucose. ATP + D-Glucose 1-phosphate <=> Diphosphate + ADP-glucose (R00948, EC 2.7.7.27). Catalysed by glucose-1-phosphate adenylyltransferase: glgC (Minf_0180).
- GDP-mannose <=> GDP-L-galactose (R00889, EC 5.1.3.18). Catalysed by GDP-D-mannose 3', 5'-epimerase: wcaG (Minf_2227).
- GDP-mannose <=> GDP-L-gulose (R07672, EC 5.1.3.18). Catalysed by GDP-D-mannose 3', 5'-epimerase: wcaG.
- alpha-D-Glucose 6-phosphate <=> D-Fructose 6-phosphate (R13199, EC 5.3.1.9). Catalysed by glucose-6-phosphate isomerase: pgi (Minf_1017).

[Modules complete in this genome]
- ADP-LDmanHep biosynthesis, sedoheptulose-7P => ADP-LDmanHep (M00064)
- UDP-GlcNAc biosynthesis, prokaryotes, Fru-6P => UDP-GlcNAc (M00909)
- UDP-GlcA/GalA biosynthesis, UDP-Glc => UDP-GlcA => UDP-GalA (M00999)
